ecModel (SysBioChalmers/EnzymeConstrained_humanModels): Transport (part 54 of 100)
Organism: Homo sapiens
21240 reactions and 2308 genes.
The model file names no subsystems; reactions are grouped by the subsystem or pathway that their identifiers have in BiGG, VMH, KEGG or MetaCyc, so a group may be only a fragment of its pathway.

- 0.000182749 prot_Q96GD0 [extracellular] + pmet_HMR_8724 [cytosol] => Pi [cytosol] + pyridoxamine [cytosol]. (No2), encoded by PDXP.
- 0.000182749 prot_Q8TCD6 [extracellular] + pmet_HMR_8725 [cytosol] => Pi [cytosol] + pyridoxine [cytosol]. (No1), encoded by PHOSPHO2.
- 0.000182749 prot_Q96GD0 [extracellular] + pmet_HMR_8725 [cytosol] => Pi [cytosol] + pyridoxine [cytosol]. (No2), encoded by PDXP.
- 1.17702e-05 prot_P05181 [extracellular] + pmet_HMR_2117 [mitochondria] => calcidiol [mitochondria] + H2O [mitochondria] + NADP+ [mitochondria]. (No1), encoded by CYP2E1.
- 0.00380518 prot_Q02318 [extracellular] + pmet_HMR_2117 [mitochondria] => calcidiol [mitochondria] + H2O [mitochondria] + NADP+ [mitochondria]. (No2), encoded by CYP27A1.
- pmet_HMR_2118 [cytosol] + 198.413 prot_P98164 [extracellular] => calcitriol [cytosol] + H2O [cytosol] + NADP+ [cytosol]. (No1), encoded by LRP2.
- pmet_HMR_2118 [cytosol] + 198.413 prot_O60494 [extracellular] => calcitriol [cytosol] + H2O [cytosol] + NADP+ [cytosol]. (No2), encoded by CUBN.
- pmet_HMR_2118 [cytosol] + 198.413 prot_O15528 [extracellular] => calcitriol [cytosol] + H2O [cytosol] + NADP+ [cytosol]. (No3), encoded by CYP27B1.
- pmet_HMR_2118 [cytosol] + 198.413 prot_P02774 [extracellular] => calcitriol [cytosol] + H2O [cytosol] + NADP+ [cytosol]. (No4), encoded by GC.
- 1.17702e-05 prot_Q9Y2Z9 [extracellular] + pmet_HMR_2129 [cytosol] => 23s,25-dihydroxyvitamin D3 [cytosol] + H2O [cytosol] + NADP+ [cytosol]. (No1), encoded by COQ6.
- 1.17702e-05 prot_P05181 [extracellular] + pmet_HMR_2129 [cytosol] => 23s,25-dihydroxyvitamin D3 [cytosol] + H2O [cytosol] + NADP+ [cytosol]. (No2), encoded by CYP2E1.
- 1.17702e-05 prot_Q6ZWL3 [extracellular] + pmet_HMR_2129 [cytosol] => 23s,25-dihydroxyvitamin D3 [cytosol] + H2O [cytosol] + NADP+ [cytosol]. (No3), encoded by CYP4V2.
- 6.56685e-06 prot_Q9Y2Z9 [extracellular] + pmet_HMR_2130 [mitochondria] => calcidiol [mitochondria] + H+ [mitochondria] + NADPH [mitochondria] + O2 [mitochondria]. (No1), encoded by COQ6.
- 6.56685e-06 prot_P05181 [extracellular] + pmet_HMR_2130 [mitochondria] => calcidiol [mitochondria] + H+ [mitochondria] + NADPH [mitochondria] + O2 [mitochondria]. (No2), encoded by CYP2E1.
- 6.56685e-06 prot_Q6ZWL3 [extracellular] + pmet_HMR_2130 [mitochondria] => calcidiol [mitochondria] + H+ [mitochondria] + NADPH [mitochondria] + O2 [mitochondria]. (No3), encoded by CYP4V2.
- 0.000992063 prot_Q9Y2Z9 [extracellular] + pmet_HMR_2131 [cytosol] => 23S,25,26-trihydroxyvitamin D3 [cytosol] + H2O [cytosol] + NAD+ [cytosol]. (No1), encoded by COQ6.
- 0.000992063 prot_P05181 [extracellular] + pmet_HMR_2131 [cytosol] => 23S,25,26-trihydroxyvitamin D3 [cytosol] + H2O [cytosol] + NAD+ [cytosol]. (No2), encoded by CYP2E1.
- 0.000992063 prot_Q6ZWL3 [extracellular] + pmet_HMR_2131 [cytosol] => 23S,25,26-trihydroxyvitamin D3 [cytosol] + H2O [cytosol] + NAD+ [cytosol]. (No3), encoded by CYP4V2.
- 0.000992063 prot_Q9Y2Z9 [extracellular] + pmet_HMR_2132 [mitochondria] => 23S,25,26-trihydroxyvitamin D3 [mitochondria] + H2O [mitochondria] + NAD+ [mitochondria]. (No1), encoded by COQ6.
- 0.000992063 prot_P05181 [extracellular] + pmet_HMR_2132 [mitochondria] => 23S,25,26-trihydroxyvitamin D3 [mitochondria] + H2O [mitochondria] + NAD+ [mitochondria]. (No2), encoded by CYP2E1.
- 0.000992063 prot_Q6ZWL3 [extracellular] + pmet_HMR_2132 [mitochondria] => 23S,25,26-trihydroxyvitamin D3 [mitochondria] + H2O [mitochondria] + NAD+ [mitochondria]. (No3), encoded by CYP4V2.
- 1.71468e-05 prot_Q9Y2Z9 [extracellular] + pmet_HMR_2133 [cytosol] => 25-hydroxyvitamin D3-26,23-lactol [cytosol] + H2O2 [cytosol]. (No1), encoded by COQ6.
- 1.71468e-05 prot_P05181 [extracellular] + pmet_HMR_2133 [cytosol] => 25-hydroxyvitamin D3-26,23-lactol [cytosol] + H2O2 [cytosol]. (No2), encoded by CYP2E1.
- 1.71468e-05 prot_Q6ZWL3 [extracellular] + pmet_HMR_2133 [cytosol] => 25-hydroxyvitamin D3-26,23-lactol [cytosol] + H2O2 [cytosol]. (No3), encoded by CYP4V2.
- 1.71468e-05 prot_Q9Y2Z9 [extracellular] + pmet_HMR_2134 [mitochondria] => 25-hydroxyvitamin D3-26,23-lactol [mitochondria] + H2O2 [mitochondria]. (No1), encoded by COQ6.
- 1.71468e-05 prot_P05181 [extracellular] + pmet_HMR_2134 [mitochondria] => 25-hydroxyvitamin D3-26,23-lactol [mitochondria] + H2O2 [mitochondria]. (No2), encoded by CYP2E1.
- 1.71468e-05 prot_Q6ZWL3 [extracellular] + pmet_HMR_2134 [mitochondria] => 25-hydroxyvitamin D3-26,23-lactol [mitochondria] + H2O2 [mitochondria]. (No3), encoded by CYP4V2.
- 1.71468e-05 prot_Q9Y2Z9 [extracellular] + pmet_HMR_2135 [cytosol] => 25-hydroxyvitamin D3-26,23-lactone [cytosol] + H2O2 [cytosol]. (No1), encoded by COQ6.
- 1.71468e-05 prot_P05181 [extracellular] + pmet_HMR_2135 [cytosol] => 25-hydroxyvitamin D3-26,23-lactone [cytosol] + H2O2 [cytosol]. (No2), encoded by CYP2E1.
- 1.71468e-05 prot_Q6ZWL3 [extracellular] + pmet_HMR_2135 [cytosol] => 25-hydroxyvitamin D3-26,23-lactone [cytosol] + H2O2 [cytosol]. (No3), encoded by CYP4V2.
- 1.71468e-05 prot_Q9Y2Z9 [extracellular] + pmet_HMR_2136 [mitochondria] => 25-hydroxyvitamin D3-26,23-lactone [mitochondria] + H2O2 [mitochondria]. (No1), encoded by COQ6.
- 1.71468e-05 prot_P05181 [extracellular] + pmet_HMR_2136 [mitochondria] => 25-hydroxyvitamin D3-26,23-lactone [mitochondria] + H2O2 [mitochondria]. (No2), encoded by CYP2E1.
- 1.71468e-05 prot_Q6ZWL3 [extracellular] + pmet_HMR_2136 [mitochondria] => 25-hydroxyvitamin D3-26,23-lactone [mitochondria] + H2O2 [mitochondria]. (No3), encoded by CYP4V2.
- 1.17702e-05 prot_Q9Y2Z9 [extracellular] + pmet_HMR_2142 [cytosol] => 24-oxo-1alpha,25-dihydroxyvitamin D3 [cytosol] + H+ [cytosol] + H2O [cytosol] + NADP+ [cytosol]. (No1), encoded by COQ6.
- 1.17702e-05 prot_P05181 [extracellular] + pmet_HMR_2142 [cytosol] => 24-oxo-1alpha,25-dihydroxyvitamin D3 [cytosol] + H+ [cytosol] + H2O [cytosol] + NADP+ [cytosol]. (No2), encoded by CYP2E1.
- 1.17702e-05 prot_Q6ZWL3 [extracellular] + pmet_HMR_2142 [cytosol] => 24-oxo-1alpha,25-dihydroxyvitamin D3 [cytosol] + H+ [cytosol] + H2O [cytosol] + NADP+ [cytosol]. (No3), encoded by CYP4V2.
- 1.17702e-05 prot_Q9Y2Z9 [extracellular] + pmet_HMR_2143 [mitochondria] => 24-oxo-1alpha,25-dihydroxyvitamin D3 [mitochondria] + H+ [mitochondria] + H2O [mitochondria] + NADP+ [mitochondria]. (No1), encoded by COQ6.
- 1.17702e-05 prot_P05181 [extracellular] + pmet_HMR_2143 [mitochondria] => 24-oxo-1alpha,25-dihydroxyvitamin D3 [mitochondria] + H+ [mitochondria] + H2O [mitochondria] + NADP+ [mitochondria]. (No2), encoded by CYP2E1.
- 1.17702e-05 prot_Q6ZWL3 [extracellular] + pmet_HMR_2143 [mitochondria] => 24-oxo-1alpha,25-dihydroxyvitamin D3 [mitochondria] + H+ [mitochondria] + H2O [mitochondria] + NADP+ [mitochondria]. (No3), encoded by CYP4V2.
- 1.17702e-05 prot_Q9Y2Z9 [extracellular] + pmet_HMR_2144 [cytosol] => 24-oxo-1alpha,23,25-trihydroxyvitamin D3 [cytosol] + H2O [cytosol] + NADP+ [cytosol]. (No1), encoded by COQ6.
- 1.17702e-05 prot_P05181 [extracellular] + pmet_HMR_2144 [cytosol] => 24-oxo-1alpha,23,25-trihydroxyvitamin D3 [cytosol] + H2O [cytosol] + NADP+ [cytosol]. (No2), encoded by CYP2E1.
- 1.17702e-05 prot_Q6ZWL3 [extracellular] + pmet_HMR_2144 [cytosol] => 24-oxo-1alpha,23,25-trihydroxyvitamin D3 [cytosol] + H2O [cytosol] + NADP+ [cytosol]. (No3), encoded by CYP4V2.
- 1.17702e-05 prot_Q9Y2Z9 [extracellular] + pmet_HMR_2145 [mitochondria] => 24-oxo-1alpha,23,25-trihydroxyvitamin D3 [mitochondria] + H2O [mitochondria] + NADP+ [mitochondria]. (No1), encoded by COQ6.
- 1.17702e-05 prot_P05181 [extracellular] + pmet_HMR_2145 [mitochondria] => 24-oxo-1alpha,23,25-trihydroxyvitamin D3 [mitochondria] + H2O [mitochondria] + NADP+ [mitochondria]. (No2), encoded by CYP2E1.
- 1.17702e-05 prot_Q6ZWL3 [extracellular] + pmet_HMR_2145 [mitochondria] => 24-oxo-1alpha,23,25-trihydroxyvitamin D3 [mitochondria] + H2O [mitochondria] + NADP+ [mitochondria]. (No3), encoded by CYP4V2.
- 0.000606502 prot_Q9HBI6 [extracellular] + pmet_HMR_6426 [cytosol] => 13-hydroxy-alpha-tocotrienol [cytosol] + H2O [cytosol] + NADP+ [cytosol]. (No1), encoded by CYP4F11.
- 0.000108085 prot_Q6NT55 [extracellular] + pmet_HMR_6426 [cytosol] => 13-hydroxy-alpha-tocotrienol [cytosol] + H2O [cytosol] + NADP+ [cytosol]. (No2), encoded by CYP4F22.
- 0.000606502 prot_P78329 [extracellular] + pmet_HMR_6426 [cytosol] => 13-hydroxy-alpha-tocotrienol [cytosol] + H2O [cytosol] + NADP+ [cytosol]. (No3), encoded by CYP4F2.
- 2.17865e-05 prot_P98187 [extracellular] + pmet_HMR_6426 [cytosol] => 13-hydroxy-alpha-tocotrienol [cytosol] + H2O [cytosol] + NADP+ [cytosol]. (No4), encoded by CYP4F8.
- 9.10747e-06 prot_Q08477 [extracellular] + pmet_HMR_6426 [cytosol] => 13-hydroxy-alpha-tocotrienol [cytosol] + H2O [cytosol] + NADP+ [cytosol]. (No5), encoded by CYP4F3.
- 0.000606502 prot_Q9HBI6 [extracellular] + pmet_HMR_6427 [endoplasmic reticulum] => 13-hydroxy-alpha-tocotrienol [endoplasmic reticulum] + H2O [endoplasmic reticulum] + NADP+ [endoplasmic reticulum]. (No1), encoded by CYP4F11.
- 0.000108085 prot_Q6NT55 [extracellular] + pmet_HMR_6427 [endoplasmic reticulum] => 13-hydroxy-alpha-tocotrienol [endoplasmic reticulum] + H2O [endoplasmic reticulum] + NADP+ [endoplasmic reticulum]. (No2), encoded by CYP4F22.
- 0.000606502 prot_P78329 [extracellular] + pmet_HMR_6427 [endoplasmic reticulum] => 13-hydroxy-alpha-tocotrienol [endoplasmic reticulum] + H2O [endoplasmic reticulum] + NADP+ [endoplasmic reticulum]. (No3), encoded by CYP4F2.
- 2.17865e-05 prot_P98187 [extracellular] + pmet_HMR_6427 [endoplasmic reticulum] => 13-hydroxy-alpha-tocotrienol [endoplasmic reticulum] + H2O [endoplasmic reticulum] + NADP+ [endoplasmic reticulum]. (No4), encoded by CYP4F8.
- 9.10747e-06 prot_Q08477 [extracellular] + pmet_HMR_6427 [endoplasmic reticulum] => 13-hydroxy-alpha-tocotrienol [endoplasmic reticulum] + H2O [endoplasmic reticulum] + NADP+ [endoplasmic reticulum]. (No5), encoded by CYP4F3.
- 0.000606502 prot_Q9HBI6 [extracellular] + pmet_HMR_6428 [cytosol] => 13-carboxy-alpha-tocotrienol [cytosol] + H+ [cytosol] + H2O [cytosol] + NADP+ [cytosol]. (No1), encoded by CYP4F11.
- 0.000108085 prot_Q6NT55 [extracellular] + pmet_HMR_6428 [cytosol] => 13-carboxy-alpha-tocotrienol [cytosol] + H+ [cytosol] + H2O [cytosol] + NADP+ [cytosol]. (No2), encoded by CYP4F22.
- 0.000606502 prot_P78329 [extracellular] + pmet_HMR_6428 [cytosol] => 13-carboxy-alpha-tocotrienol [cytosol] + H+ [cytosol] + H2O [cytosol] + NADP+ [cytosol]. (No3), encoded by CYP4F2.
- 2.17865e-05 prot_P98187 [extracellular] + pmet_HMR_6428 [cytosol] => 13-carboxy-alpha-tocotrienol [cytosol] + H+ [cytosol] + H2O [cytosol] + NADP+ [cytosol]. (No4), encoded by CYP4F8.
- 9.10747e-06 prot_Q08477 [extracellular] + pmet_HMR_6428 [cytosol] => 13-carboxy-alpha-tocotrienol [cytosol] + H+ [cytosol] + H2O [cytosol] + NADP+ [cytosol]. (No5), encoded by CYP4F3.
- 0.000606502 prot_Q9HBI6 [extracellular] + pmet_HMR_6429 [endoplasmic reticulum] => 13-carboxy-alpha-tocotrienol [endoplasmic reticulum] + H+ [endoplasmic reticulum] + H2O [endoplasmic reticulum] + NADP+ [endoplasmic reticulum]. (No1), encoded by CYP4F11.
- 0.000108085 prot_Q6NT55 [extracellular] + pmet_HMR_6429 [endoplasmic reticulum] => 13-carboxy-alpha-tocotrienol [endoplasmic reticulum] + H+ [endoplasmic reticulum] + H2O [endoplasmic reticulum] + NADP+ [endoplasmic reticulum]. (No2), encoded by CYP4F22.
- 0.000606502 prot_P78329 [extracellular] + pmet_HMR_6429 [endoplasmic reticulum] => 13-carboxy-alpha-tocotrienol [endoplasmic reticulum] + H+ [endoplasmic reticulum] + H2O [endoplasmic reticulum] + NADP+ [endoplasmic reticulum]. (No3), encoded by CYP4F2.
- 2.17865e-05 prot_P98187 [extracellular] + pmet_HMR_6429 [endoplasmic reticulum] => 13-carboxy-alpha-tocotrienol [endoplasmic reticulum] + H+ [endoplasmic reticulum] + H2O [endoplasmic reticulum] + NADP+ [endoplasmic reticulum]. (No4), encoded by CYP4F8.
- 9.10747e-06 prot_Q08477 [extracellular] + pmet_HMR_6429 [endoplasmic reticulum] => 13-carboxy-alpha-tocotrienol [endoplasmic reticulum] + H+ [endoplasmic reticulum] + H2O [endoplasmic reticulum] + NADP+ [endoplasmic reticulum]. (No5), encoded by CYP4F3.
- 1.87688e-05 prot_P09110 [extracellular] + pmet_HMR_6432 [mitochondria] => 11-carboxy-alpha-tocotrienol [mitochondria] + AMP [mitochondria] + H2O2 [mitochondria] + NADH [mitochondria] + PPi [mitochondria] + propanoyl-CoA [mitochondria]. (No1), encoded by ACAA1.
- 1.52877e-07 prot_Q99714 [extracellular] + pmet_HMR_6432 [mitochondria] => 11-carboxy-alpha-tocotrienol [mitochondria] + AMP [mitochondria] + H2O2 [mitochondria] + NADH [mitochondria] + PPi [mitochondria] + propanoyl-CoA [mitochondria]. (No2), encoded by HSD17B10.
- 2.38368e-06 prot_P40939 [extracellular] + pmet_HMR_6432 [mitochondria] => 11-carboxy-alpha-tocotrienol [mitochondria] + AMP [mitochondria] + H2O2 [mitochondria] + NADH [mitochondria] + PPi [mitochondria] + propanoyl-CoA [mitochondria]. (No3), encoded by HADHA.
- 12.8601 prot_O15254 [extracellular] + pmet_HMR_6432 [mitochondria] => 11-carboxy-alpha-tocotrienol [mitochondria] + AMP [mitochondria] + H2O2 [mitochondria] + NADH [mitochondria] + PPi [mitochondria] + propanoyl-CoA [mitochondria]. (No4), encoded by ACOX3.
- 8.41751e-07 prot_O00154 [extracellular] + pmet_HMR_6432 [mitochondria] => 11-carboxy-alpha-tocotrienol [mitochondria] + AMP [mitochondria] + H2O2 [mitochondria] + NADH [mitochondria] + PPi [mitochondria] + propanoyl-CoA [mitochondria]. (No5), encoded by ACOT7.
- 1.59642e-07 prot_O14734 [extracellular] + pmet_HMR_6432 [mitochondria] => 11-carboxy-alpha-tocotrienol [mitochondria] + AMP [mitochondria] + H2O2 [mitochondria] + NADH [mitochondria] + PPi [mitochondria] + propanoyl-CoA [mitochondria]. (No6), encoded by ACOT8.
- 8.41751e-07 prot_P49753 [extracellular] + pmet_HMR_6432 [mitochondria] => 11-carboxy-alpha-tocotrienol [mitochondria] + AMP [mitochondria] + H2O2 [mitochondria] + NADH [mitochondria] + PPi [mitochondria] + propanoyl-CoA [mitochondria]. (No7), encoded by ACOT2.
- 4.90167e-08 prot_P30084 [extracellular] + pmet_HMR_6432 [mitochondria] => 11-carboxy-alpha-tocotrienol [mitochondria] + AMP [mitochondria] + H2O2 [mitochondria] + NADH [mitochondria] + PPi [mitochondria] + propanoyl-CoA [mitochondria]. (No8), encoded by ECHS1.
- 4.62963e-05 prot_Q6PCB7 [extracellular] + pmet_HMR_6432 [mitochondria] => 11-carboxy-alpha-tocotrienol [mitochondria] + AMP [mitochondria] + H2O2 [mitochondria] + NADH [mitochondria] + PPi [mitochondria] + propanoyl-CoA [mitochondria]. (No9), encoded by SLC27A1.
- 1.41723e-06 prot_P51659 [extracellular] + pmet_HMR_6432 [mitochondria] => 11-carboxy-alpha-tocotrienol [mitochondria] + AMP [mitochondria] + H2O2 [mitochondria] + NADH [mitochondria] + PPi [mitochondria] + propanoyl-CoA [mitochondria]. (No10), encoded by HSD17B4.
- 8.41751e-07 prot_Q14032 [extracellular] + pmet_HMR_6432 [mitochondria] => 11-carboxy-alpha-tocotrienol [mitochondria] + AMP [mitochondria] + H2O2 [mitochondria] + NADH [mitochondria] + PPi [mitochondria] + propanoyl-CoA [mitochondria]. (No11), encoded by BAAT.
- 1.87688e-05 prot_P55084 [extracellular] + pmet_HMR_6432 [mitochondria] => 11-carboxy-alpha-tocotrienol [mitochondria] + AMP [mitochondria] + H2O2 [mitochondria] + NADH [mitochondria] + PPi [mitochondria] + propanoyl-CoA [mitochondria]. (No12), encoded by HADHB.
- 1.52877e-07 prot_Q16836 [extracellular] + pmet_HMR_6432 [mitochondria] => 11-carboxy-alpha-tocotrienol [mitochondria] + AMP [mitochondria] + H2O2 [mitochondria] + NADH [mitochondria] + PPi [mitochondria] + propanoyl-CoA [mitochondria]. (No13), encoded by HADH.
- 0.00957854 prot_O14975 [extracellular] + pmet_HMR_6432 [mitochondria] => 11-carboxy-alpha-tocotrienol [mitochondria] + AMP [mitochondria] + H2O2 [mitochondria] + NADH [mitochondria] + PPi [mitochondria] + propanoyl-CoA [mitochondria]. (No14), encoded by SLC27A2.
- 4.62963e-05 prot_Q5K4L6 [extracellular] + pmet_HMR_6432 [mitochondria] => 11-carboxy-alpha-tocotrienol [mitochondria] + AMP [mitochondria] + H2O2 [mitochondria] + NADH [mitochondria] + PPi [mitochondria] + propanoyl-CoA [mitochondria]. (No15), encoded by SLC27A3.
- 4.62963e-05 prot_Q4L235 [extracellular] + pmet_HMR_6432 [mitochondria] => 11-carboxy-alpha-tocotrienol [mitochondria] + AMP [mitochondria] + H2O2 [mitochondria] + NADH [mitochondria] + PPi [mitochondria] + propanoyl-CoA [mitochondria]. (No16), encoded by AASDH.
- 12.8601 prot_Q15067 [extracellular] + pmet_HMR_6432 [mitochondria] => 11-carboxy-alpha-tocotrienol [mitochondria] + AMP [mitochondria] + H2O2 [mitochondria] + NADH [mitochondria] + PPi [mitochondria] + propanoyl-CoA [mitochondria]. (No17), encoded by ACOX1.
- 4.62963e-05 prot_Q96CM8 [extracellular] + pmet_HMR_6432 [mitochondria] => 11-carboxy-alpha-tocotrienol [mitochondria] + AMP [mitochondria] + H2O2 [mitochondria] + NADH [mitochondria] + PPi [mitochondria] + propanoyl-CoA [mitochondria]. (No18), encoded by ACSF2.
- 4.62963e-05 prot_Q6P1M0 [extracellular] + pmet_HMR_6432 [mitochondria] => 11-carboxy-alpha-tocotrienol [mitochondria] + AMP [mitochondria] + H2O2 [mitochondria] + NADH [mitochondria] + PPi [mitochondria] + propanoyl-CoA [mitochondria]. (No19), encoded by SLC27A4.
- 1.87688e-05 prot_P42765 [extracellular] + pmet_HMR_6432 [mitochondria] => 11-carboxy-alpha-tocotrienol [mitochondria] + AMP [mitochondria] + H2O2 [mitochondria] + NADH [mitochondria] + PPi [mitochondria] + propanoyl-CoA [mitochondria]. (No20), encoded by ACAA2.
- 4.62963e-05 prot_Q4G176 [extracellular] + pmet_HMR_6432 [mitochondria] => 11-carboxy-alpha-tocotrienol [mitochondria] + AMP [mitochondria] + H2O2 [mitochondria] + NADH [mitochondria] + PPi [mitochondria] + propanoyl-CoA [mitochondria]. (No21), encoded by ACSF3.
- 8.41751e-07 prot_Q8N9L9 [extracellular] + pmet_HMR_6432 [mitochondria] => 11-carboxy-alpha-tocotrienol [mitochondria] + AMP [mitochondria] + H2O2 [mitochondria] + NADH [mitochondria] + PPi [mitochondria] + propanoyl-CoA [mitochondria]. (No22), encoded by ACOT4.
- 8.41751e-07 prot_Q86TX2 [extracellular] + pmet_HMR_6432 [mitochondria] => 11-carboxy-alpha-tocotrienol [mitochondria] + AMP [mitochondria] + H2O2 [mitochondria] + NADH [mitochondria] + PPi [mitochondria] + propanoyl-CoA [mitochondria]. (No23), encoded by ACOT1.
- 4.56121e-06 prot_Q9UHK6 [extracellular] + pmet_HMR_6432 [mitochondria] => 11-carboxy-alpha-tocotrienol [mitochondria] + AMP [mitochondria] + H2O2 [mitochondria] + NADH [mitochondria] + PPi [mitochondria] + propanoyl-CoA [mitochondria]. (No24), encoded by AMACR.
- 1.87688e-05 prot_P09110 [extracellular] + pmet_HMR_6433 [mitochondria] => 9-carboxy-alpha-tocotrienol [mitochondria] + acetyl-CoA [mitochondria] + AMP [mitochondria] + H2O2 [mitochondria] + NADH [mitochondria] + PPi [mitochondria]. (No1), encoded by ACAA1.
- 1.52877e-07 prot_Q99714 [extracellular] + pmet_HMR_6433 [mitochondria] => 9-carboxy-alpha-tocotrienol [mitochondria] + acetyl-CoA [mitochondria] + AMP [mitochondria] + H2O2 [mitochondria] + NADH [mitochondria] + PPi [mitochondria]. (No2), encoded by HSD17B10.
- 2.38368e-06 prot_P40939 [extracellular] + pmet_HMR_6433 [mitochondria] => 9-carboxy-alpha-tocotrienol [mitochondria] + acetyl-CoA [mitochondria] + AMP [mitochondria] + H2O2 [mitochondria] + NADH [mitochondria] + PPi [mitochondria]. (No3), encoded by HADHA.
- 12.8601 prot_O15254 [extracellular] + pmet_HMR_6433 [mitochondria] => 9-carboxy-alpha-tocotrienol [mitochondria] + acetyl-CoA [mitochondria] + AMP [mitochondria] + H2O2 [mitochondria] + NADH [mitochondria] + PPi [mitochondria]. (No4), encoded by ACOX3.
- 8.41751e-07 prot_O00154 [extracellular] + pmet_HMR_6433 [mitochondria] => 9-carboxy-alpha-tocotrienol [mitochondria] + acetyl-CoA [mitochondria] + AMP [mitochondria] + H2O2 [mitochondria] + NADH [mitochondria] + PPi [mitochondria]. (No5), encoded by ACOT7.
- 1.59642e-07 prot_O14734 [extracellular] + pmet_HMR_6433 [mitochondria] => 9-carboxy-alpha-tocotrienol [mitochondria] + acetyl-CoA [mitochondria] + AMP [mitochondria] + H2O2 [mitochondria] + NADH [mitochondria] + PPi [mitochondria]. (No6), encoded by ACOT8.
- 6.40937e-05 prot_Q16698 [extracellular] + pmet_HMR_6433 [mitochondria] => 9-carboxy-alpha-tocotrienol [mitochondria] + acetyl-CoA [mitochondria] + AMP [mitochondria] + H2O2 [mitochondria] + NADH [mitochondria] + PPi [mitochondria]. (No7), encoded by DECR1.
- 8.41751e-07 prot_P49753 [extracellular] + pmet_HMR_6433 [mitochondria] => 9-carboxy-alpha-tocotrienol [mitochondria] + acetyl-CoA [mitochondria] + AMP [mitochondria] + H2O2 [mitochondria] + NADH [mitochondria] + PPi [mitochondria]. (No8), encoded by ACOT2.
- 4.90167e-08 prot_P30084 [extracellular] + pmet_HMR_6433 [mitochondria] => 9-carboxy-alpha-tocotrienol [mitochondria] + acetyl-CoA [mitochondria] + AMP [mitochondria] + H2O2 [mitochondria] + NADH [mitochondria] + PPi [mitochondria]. (No9), encoded by ECHS1.
- 4.62963e-05 prot_Q6PCB7 [extracellular] + pmet_HMR_6433 [mitochondria] => 9-carboxy-alpha-tocotrienol [mitochondria] + acetyl-CoA [mitochondria] + AMP [mitochondria] + H2O2 [mitochondria] + NADH [mitochondria] + PPi [mitochondria]. (No10), encoded by SLC27A1.
- 1.41723e-06 prot_P51659 [extracellular] + pmet_HMR_6433 [mitochondria] => 9-carboxy-alpha-tocotrienol [mitochondria] + acetyl-CoA [mitochondria] + AMP [mitochondria] + H2O2 [mitochondria] + NADH [mitochondria] + PPi [mitochondria]. (No11), encoded by HSD17B4.
- 8.41751e-07 prot_Q14032 [extracellular] + pmet_HMR_6433 [mitochondria] => 9-carboxy-alpha-tocotrienol [mitochondria] + acetyl-CoA [mitochondria] + AMP [mitochondria] + H2O2 [mitochondria] + NADH [mitochondria] + PPi [mitochondria]. (No12), encoded by BAAT.
- 1.87688e-05 prot_P55084 [extracellular] + pmet_HMR_6433 [mitochondria] => 9-carboxy-alpha-tocotrienol [mitochondria] + acetyl-CoA [mitochondria] + AMP [mitochondria] + H2O2 [mitochondria] + NADH [mitochondria] + PPi [mitochondria]. (No13), encoded by HADHB.
- 1.52877e-07 prot_Q16836 [extracellular] + pmet_HMR_6433 [mitochondria] => 9-carboxy-alpha-tocotrienol [mitochondria] + acetyl-CoA [mitochondria] + AMP [mitochondria] + H2O2 [mitochondria] + NADH [mitochondria] + PPi [mitochondria]. (No14), encoded by HADH.
- 0.00957854 prot_O14975 [extracellular] + pmet_HMR_6433 [mitochondria] => 9-carboxy-alpha-tocotrienol [mitochondria] + acetyl-CoA [mitochondria] + AMP [mitochondria] + H2O2 [mitochondria] + NADH [mitochondria] + PPi [mitochondria]. (No15), encoded by SLC27A2.
- 4.62963e-05 prot_Q5K4L6 [extracellular] + pmet_HMR_6433 [mitochondria] => 9-carboxy-alpha-tocotrienol [mitochondria] + acetyl-CoA [mitochondria] + AMP [mitochondria] + H2O2 [mitochondria] + NADH [mitochondria] + PPi [mitochondria]. (No16), encoded by SLC27A3.
- 4.62963e-05 prot_Q4L235 [extracellular] + pmet_HMR_6433 [mitochondria] => 9-carboxy-alpha-tocotrienol [mitochondria] + acetyl-CoA [mitochondria] + AMP [mitochondria] + H2O2 [mitochondria] + NADH [mitochondria] + PPi [mitochondria]. (No17), encoded by AASDH.
- 12.8601 prot_Q15067 [extracellular] + pmet_HMR_6433 [mitochondria] => 9-carboxy-alpha-tocotrienol [mitochondria] + acetyl-CoA [mitochondria] + AMP [mitochondria] + H2O2 [mitochondria] + NADH [mitochondria] + PPi [mitochondria]. (No18), encoded by ACOX1.
- 4.62963e-05 prot_Q96CM8 [extracellular] + pmet_HMR_6433 [mitochondria] => 9-carboxy-alpha-tocotrienol [mitochondria] + acetyl-CoA [mitochondria] + AMP [mitochondria] + H2O2 [mitochondria] + NADH [mitochondria] + PPi [mitochondria]. (No19), encoded by ACSF2.
- 4.62963e-05 prot_Q6P1M0 [extracellular] + pmet_HMR_6433 [mitochondria] => 9-carboxy-alpha-tocotrienol [mitochondria] + acetyl-CoA [mitochondria] + AMP [mitochondria] + H2O2 [mitochondria] + NADH [mitochondria] + PPi [mitochondria]. (No20), encoded by SLC27A4.
- 1.87688e-05 prot_P42765 [extracellular] + pmet_HMR_6433 [mitochondria] => 9-carboxy-alpha-tocotrienol [mitochondria] + acetyl-CoA [mitochondria] + AMP [mitochondria] + H2O2 [mitochondria] + NADH [mitochondria] + PPi [mitochondria]. (No21), encoded by ACAA2.
- 1.0175e-05 prot_P42126 [extracellular] + pmet_HMR_6433 [mitochondria] => 9-carboxy-alpha-tocotrienol [mitochondria] + acetyl-CoA [mitochondria] + AMP [mitochondria] + H2O2 [mitochondria] + NADH [mitochondria] + PPi [mitochondria]. (No22), encoded by ECI1.
- 4.62963e-05 prot_Q4G176 [extracellular] + pmet_HMR_6433 [mitochondria] => 9-carboxy-alpha-tocotrienol [mitochondria] + acetyl-CoA [mitochondria] + AMP [mitochondria] + H2O2 [mitochondria] + NADH [mitochondria] + PPi [mitochondria]. (No23), encoded by ACSF3.
- 8.41751e-07 prot_Q8N9L9 [extracellular] + pmet_HMR_6433 [mitochondria] => 9-carboxy-alpha-tocotrienol [mitochondria] + acetyl-CoA [mitochondria] + AMP [mitochondria] + H2O2 [mitochondria] + NADH [mitochondria] + PPi [mitochondria]. (No24), encoded by ACOT4.
- 8.41751e-07 prot_Q86TX2 [extracellular] + pmet_HMR_6433 [mitochondria] => 9-carboxy-alpha-tocotrienol [mitochondria] + acetyl-CoA [mitochondria] + AMP [mitochondria] + H2O2 [mitochondria] + NADH [mitochondria] + PPi [mitochondria]. (No25), encoded by ACOT1.
- 1.0175e-05 prot_O75521 [extracellular] + pmet_HMR_6433 [mitochondria] => 9-carboxy-alpha-tocotrienol [mitochondria] + acetyl-CoA [mitochondria] + AMP [mitochondria] + H2O2 [mitochondria] + NADH [mitochondria] + PPi [mitochondria]. (No26), encoded by ECI2.
- 4.56121e-06 prot_Q9UHK6 [extracellular] + pmet_HMR_6433 [mitochondria] => 9-carboxy-alpha-tocotrienol [mitochondria] + acetyl-CoA [mitochondria] + AMP [mitochondria] + H2O2 [mitochondria] + NADH [mitochondria] + PPi [mitochondria]. (No27), encoded by AMACR.
- 6.40937e-05 prot_Q9NUI1 [extracellular] + pmet_HMR_6433 [mitochondria] => 9-carboxy-alpha-tocotrienol [mitochondria] + acetyl-CoA [mitochondria] + AMP [mitochondria] + H2O2 [mitochondria] + NADH [mitochondria] + PPi [mitochondria]. (No28), encoded by DECR2.
- 1.87688e-05 prot_P09110 [extracellular] + pmet_HMR_6435 [mitochondria] => 5-carboxy-alpha-chromanol [mitochondria] + acetyl-CoA [mitochondria] + AMP [mitochondria] + H2O2 [mitochondria] + NADH [mitochondria] + PPi [mitochondria]. (No1), encoded by ACAA1.
- 1.52877e-07 prot_Q99714 [extracellular] + pmet_HMR_6435 [mitochondria] => 5-carboxy-alpha-chromanol [mitochondria] + acetyl-CoA [mitochondria] + AMP [mitochondria] + H2O2 [mitochondria] + NADH [mitochondria] + PPi [mitochondria]. (No2), encoded by HSD17B10.
- 2.38368e-06 prot_P40939 [extracellular] + pmet_HMR_6435 [mitochondria] => 5-carboxy-alpha-chromanol [mitochondria] + acetyl-CoA [mitochondria] + AMP [mitochondria] + H2O2 [mitochondria] + NADH [mitochondria] + PPi [mitochondria]. (No3), encoded by HADHA.
- 12.8601 prot_O15254 [extracellular] + pmet_HMR_6435 [mitochondria] => 5-carboxy-alpha-chromanol [mitochondria] + acetyl-CoA [mitochondria] + AMP [mitochondria] + H2O2 [mitochondria] + NADH [mitochondria] + PPi [mitochondria]. (No4), encoded by ACOX3.
- 8.41751e-07 prot_O00154 [extracellular] + pmet_HMR_6435 [mitochondria] => 5-carboxy-alpha-chromanol [mitochondria] + acetyl-CoA [mitochondria] + AMP [mitochondria] + H2O2 [mitochondria] + NADH [mitochondria] + PPi [mitochondria]. (No5), encoded by ACOT7.
- 1.59642e-07 prot_O14734 [extracellular] + pmet_HMR_6435 [mitochondria] => 5-carboxy-alpha-chromanol [mitochondria] + acetyl-CoA [mitochondria] + AMP [mitochondria] + H2O2 [mitochondria] + NADH [mitochondria] + PPi [mitochondria]. (No6), encoded by ACOT8.
- 6.40937e-05 prot_Q16698 [extracellular] + pmet_HMR_6435 [mitochondria] => 5-carboxy-alpha-chromanol [mitochondria] + acetyl-CoA [mitochondria] + AMP [mitochondria] + H2O2 [mitochondria] + NADH [mitochondria] + PPi [mitochondria]. (No7), encoded by DECR1.
- 8.41751e-07 prot_P49753 [extracellular] + pmet_HMR_6435 [mitochondria] => 5-carboxy-alpha-chromanol [mitochondria] + acetyl-CoA [mitochondria] + AMP [mitochondria] + H2O2 [mitochondria] + NADH [mitochondria] + PPi [mitochondria]. (No8), encoded by ACOT2.
- 4.90167e-08 prot_P30084 [extracellular] + pmet_HMR_6435 [mitochondria] => 5-carboxy-alpha-chromanol [mitochondria] + acetyl-CoA [mitochondria] + AMP [mitochondria] + H2O2 [mitochondria] + NADH [mitochondria] + PPi [mitochondria]. (No9), encoded by ECHS1.
- 4.62963e-05 prot_Q6PCB7 [extracellular] + pmet_HMR_6435 [mitochondria] => 5-carboxy-alpha-chromanol [mitochondria] + acetyl-CoA [mitochondria] + AMP [mitochondria] + H2O2 [mitochondria] + NADH [mitochondria] + PPi [mitochondria]. (No10), encoded by SLC27A1.
- 1.41723e-06 prot_P51659 [extracellular] + pmet_HMR_6435 [mitochondria] => 5-carboxy-alpha-chromanol [mitochondria] + acetyl-CoA [mitochondria] + AMP [mitochondria] + H2O2 [mitochondria] + NADH [mitochondria] + PPi [mitochondria]. (No11), encoded by HSD17B4.
- 8.41751e-07 prot_Q14032 [extracellular] + pmet_HMR_6435 [mitochondria] => 5-carboxy-alpha-chromanol [mitochondria] + acetyl-CoA [mitochondria] + AMP [mitochondria] + H2O2 [mitochondria] + NADH [mitochondria] + PPi [mitochondria]. (No12), encoded by BAAT.
- 1.87688e-05 prot_P55084 [extracellular] + pmet_HMR_6435 [mitochondria] => 5-carboxy-alpha-chromanol [mitochondria] + acetyl-CoA [mitochondria] + AMP [mitochondria] + H2O2 [mitochondria] + NADH [mitochondria] + PPi [mitochondria]. (No13), encoded by HADHB.
- 1.52877e-07 prot_Q16836 [extracellular] + pmet_HMR_6435 [mitochondria] => 5-carboxy-alpha-chromanol [mitochondria] + acetyl-CoA [mitochondria] + AMP [mitochondria] + H2O2 [mitochondria] + NADH [mitochondria] + PPi [mitochondria]. (No14), encoded by HADH.
- 0.00957854 prot_O14975 [extracellular] + pmet_HMR_6435 [mitochondria] => 5-carboxy-alpha-chromanol [mitochondria] + acetyl-CoA [mitochondria] + AMP [mitochondria] + H2O2 [mitochondria] + NADH [mitochondria] + PPi [mitochondria]. (No15), encoded by SLC27A2.
- 4.62963e-05 prot_Q5K4L6 [extracellular] + pmet_HMR_6435 [mitochondria] => 5-carboxy-alpha-chromanol [mitochondria] + acetyl-CoA [mitochondria] + AMP [mitochondria] + H2O2 [mitochondria] + NADH [mitochondria] + PPi [mitochondria]. (No16), encoded by SLC27A3.
- 4.62963e-05 prot_Q4L235 [extracellular] + pmet_HMR_6435 [mitochondria] => 5-carboxy-alpha-chromanol [mitochondria] + acetyl-CoA [mitochondria] + AMP [mitochondria] + H2O2 [mitochondria] + NADH [mitochondria] + PPi [mitochondria]. (No17), encoded by AASDH.
- 12.8601 prot_Q15067 [extracellular] + pmet_HMR_6435 [mitochondria] => 5-carboxy-alpha-chromanol [mitochondria] + acetyl-CoA [mitochondria] + AMP [mitochondria] + H2O2 [mitochondria] + NADH [mitochondria] + PPi [mitochondria]. (No18), encoded by ACOX1.
- 4.62963e-05 prot_Q96CM8 [extracellular] + pmet_HMR_6435 [mitochondria] => 5-carboxy-alpha-chromanol [mitochondria] + acetyl-CoA [mitochondria] + AMP [mitochondria] + H2O2 [mitochondria] + NADH [mitochondria] + PPi [mitochondria]. (No19), encoded by ACSF2.
- 4.62963e-05 prot_Q6P1M0 [extracellular] + pmet_HMR_6435 [mitochondria] => 5-carboxy-alpha-chromanol [mitochondria] + acetyl-CoA [mitochondria] + AMP [mitochondria] + H2O2 [mitochondria] + NADH [mitochondria] + PPi [mitochondria]. (No20), encoded by SLC27A4.
- 1.87688e-05 prot_P42765 [extracellular] + pmet_HMR_6435 [mitochondria] => 5-carboxy-alpha-chromanol [mitochondria] + acetyl-CoA [mitochondria] + AMP [mitochondria] + H2O2 [mitochondria] + NADH [mitochondria] + PPi [mitochondria]. (No21), encoded by ACAA2.
- 1.0175e-05 prot_P42126 [extracellular] + pmet_HMR_6435 [mitochondria] => 5-carboxy-alpha-chromanol [mitochondria] + acetyl-CoA [mitochondria] + AMP [mitochondria] + H2O2 [mitochondria] + NADH [mitochondria] + PPi [mitochondria]. (No22), encoded by ECI1.
- 4.62963e-05 prot_Q4G176 [extracellular] + pmet_HMR_6435 [mitochondria] => 5-carboxy-alpha-chromanol [mitochondria] + acetyl-CoA [mitochondria] + AMP [mitochondria] + H2O2 [mitochondria] + NADH [mitochondria] + PPi [mitochondria]. (No23), encoded by ACSF3.
- 8.41751e-07 prot_Q8N9L9 [extracellular] + pmet_HMR_6435 [mitochondria] => 5-carboxy-alpha-chromanol [mitochondria] + acetyl-CoA [mitochondria] + AMP [mitochondria] + H2O2 [mitochondria] + NADH [mitochondria] + PPi [mitochondria]. (No24), encoded by ACOT4.
- 8.41751e-07 prot_Q86TX2 [extracellular] + pmet_HMR_6435 [mitochondria] => 5-carboxy-alpha-chromanol [mitochondria] + acetyl-CoA [mitochondria] + AMP [mitochondria] + H2O2 [mitochondria] + NADH [mitochondria] + PPi [mitochondria]. (No25), encoded by ACOT1.
- 1.0175e-05 prot_O75521 [extracellular] + pmet_HMR_6435 [mitochondria] => 5-carboxy-alpha-chromanol [mitochondria] + acetyl-CoA [mitochondria] + AMP [mitochondria] + H2O2 [mitochondria] + NADH [mitochondria] + PPi [mitochondria]. (No26), encoded by ECI2.
- 4.56121e-06 prot_Q9UHK6 [extracellular] + pmet_HMR_6435 [mitochondria] => 5-carboxy-alpha-chromanol [mitochondria] + acetyl-CoA [mitochondria] + AMP [mitochondria] + H2O2 [mitochondria] + NADH [mitochondria] + PPi [mitochondria]. (No27), encoded by AMACR.
- 6.40937e-05 prot_Q9NUI1 [extracellular] + pmet_HMR_6435 [mitochondria] => 5-carboxy-alpha-chromanol [mitochondria] + acetyl-CoA [mitochondria] + AMP [mitochondria] + H2O2 [mitochondria] + NADH [mitochondria] + PPi [mitochondria]. (No28), encoded by DECR2.
- 1.87688e-05 prot_P09110 [extracellular] + pmet_HMR_6436 [mitochondria] => 3-carboxy-alpha-chromanol [mitochondria] + AMP [mitochondria] + H2O2 [mitochondria] + NADH [mitochondria] + PPi [mitochondria] + propanoyl-CoA [mitochondria]. (No1), encoded by ACAA1.
- 1.52877e-07 prot_Q99714 [extracellular] + pmet_HMR_6436 [mitochondria] => 3-carboxy-alpha-chromanol [mitochondria] + AMP [mitochondria] + H2O2 [mitochondria] + NADH [mitochondria] + PPi [mitochondria] + propanoyl-CoA [mitochondria]. (No2), encoded by HSD17B10.
- 2.38368e-06 prot_P40939 [extracellular] + pmet_HMR_6436 [mitochondria] => 3-carboxy-alpha-chromanol [mitochondria] + AMP [mitochondria] + H2O2 [mitochondria] + NADH [mitochondria] + PPi [mitochondria] + propanoyl-CoA [mitochondria]. (No3), encoded by HADHA.
- 12.8601 prot_O15254 [extracellular] + pmet_HMR_6436 [mitochondria] => 3-carboxy-alpha-chromanol [mitochondria] + AMP [mitochondria] + H2O2 [mitochondria] + NADH [mitochondria] + PPi [mitochondria] + propanoyl-CoA [mitochondria]. (No4), encoded by ACOX3.
- 8.41751e-07 prot_O00154 [extracellular] + pmet_HMR_6436 [mitochondria] => 3-carboxy-alpha-chromanol [mitochondria] + AMP [mitochondria] + H2O2 [mitochondria] + NADH [mitochondria] + PPi [mitochondria] + propanoyl-CoA [mitochondria]. (No5), encoded by ACOT7.
- 1.59642e-07 prot_O14734 [extracellular] + pmet_HMR_6436 [mitochondria] => 3-carboxy-alpha-chromanol [mitochondria] + AMP [mitochondria] + H2O2 [mitochondria] + NADH [mitochondria] + PPi [mitochondria] + propanoyl-CoA [mitochondria]. (No6), encoded by ACOT8.
- 8.41751e-07 prot_P49753 [extracellular] + pmet_HMR_6436 [mitochondria] => 3-carboxy-alpha-chromanol [mitochondria] + AMP [mitochondria] + H2O2 [mitochondria] + NADH [mitochondria] + PPi [mitochondria] + propanoyl-CoA [mitochondria]. (No7), encoded by ACOT2.
- 4.90167e-08 prot_P30084 [extracellular] + pmet_HMR_6436 [mitochondria] => 3-carboxy-alpha-chromanol [mitochondria] + AMP [mitochondria] + H2O2 [mitochondria] + NADH [mitochondria] + PPi [mitochondria] + propanoyl-CoA [mitochondria]. (No8), encoded by ECHS1.
- 4.62963e-05 prot_Q6PCB7 [extracellular] + pmet_HMR_6436 [mitochondria] => 3-carboxy-alpha-chromanol [mitochondria] + AMP [mitochondria] + H2O2 [mitochondria] + NADH [mitochondria] + PPi [mitochondria] + propanoyl-CoA [mitochondria]. (No9), encoded by SLC27A1.
- 1.41723e-06 prot_P51659 [extracellular] + pmet_HMR_6436 [mitochondria] => 3-carboxy-alpha-chromanol [mitochondria] + AMP [mitochondria] + H2O2 [mitochondria] + NADH [mitochondria] + PPi [mitochondria] + propanoyl-CoA [mitochondria]. (No10), encoded by HSD17B4.
- 8.41751e-07 prot_Q14032 [extracellular] + pmet_HMR_6436 [mitochondria] => 3-carboxy-alpha-chromanol [mitochondria] + AMP [mitochondria] + H2O2 [mitochondria] + NADH [mitochondria] + PPi [mitochondria] + propanoyl-CoA [mitochondria]. (No11), encoded by BAAT.
- 1.87688e-05 prot_P55084 [extracellular] + pmet_HMR_6436 [mitochondria] => 3-carboxy-alpha-chromanol [mitochondria] + AMP [mitochondria] + H2O2 [mitochondria] + NADH [mitochondria] + PPi [mitochondria] + propanoyl-CoA [mitochondria]. (No12), encoded by HADHB.
- 1.52877e-07 prot_Q16836 [extracellular] + pmet_HMR_6436 [mitochondria] => 3-carboxy-alpha-chromanol [mitochondria] + AMP [mitochondria] + H2O2 [mitochondria] + NADH [mitochondria] + PPi [mitochondria] + propanoyl-CoA [mitochondria]. (No13), encoded by HADH.
- 0.00957854 prot_O14975 [extracellular] + pmet_HMR_6436 [mitochondria] => 3-carboxy-alpha-chromanol [mitochondria] + AMP [mitochondria] + H2O2 [mitochondria] + NADH [mitochondria] + PPi [mitochondria] + propanoyl-CoA [mitochondria]. (No14), encoded by SLC27A2.
- 4.62963e-05 prot_Q5K4L6 [extracellular] + pmet_HMR_6436 [mitochondria] => 3-carboxy-alpha-chromanol [mitochondria] + AMP [mitochondria] + H2O2 [mitochondria] + NADH [mitochondria] + PPi [mitochondria] + propanoyl-CoA [mitochondria]. (No15), encoded by SLC27A3.
- 4.62963e-05 prot_Q4L235 [extracellular] + pmet_HMR_6436 [mitochondria] => 3-carboxy-alpha-chromanol [mitochondria] + AMP [mitochondria] + H2O2 [mitochondria] + NADH [mitochondria] + PPi [mitochondria] + propanoyl-CoA [mitochondria]. (No16), encoded by AASDH.
- 12.8601 prot_Q15067 [extracellular] + pmet_HMR_6436 [mitochondria] => 3-carboxy-alpha-chromanol [mitochondria] + AMP [mitochondria] + H2O2 [mitochondria] + NADH [mitochondria] + PPi [mitochondria] + propanoyl-CoA [mitochondria]. (No17), encoded by ACOX1.
- 4.62963e-05 prot_Q96CM8 [extracellular] + pmet_HMR_6436 [mitochondria] => 3-carboxy-alpha-chromanol [mitochondria] + AMP [mitochondria] + H2O2 [mitochondria] + NADH [mitochondria] + PPi [mitochondria] + propanoyl-CoA [mitochondria]. (No18), encoded by ACSF2.
- 4.62963e-05 prot_Q6P1M0 [extracellular] + pmet_HMR_6436 [mitochondria] => 3-carboxy-alpha-chromanol [mitochondria] + AMP [mitochondria] + H2O2 [mitochondria] + NADH [mitochondria] + PPi [mitochondria] + propanoyl-CoA [mitochondria]. (No19), encoded by SLC27A4.